Gut microbiome atlas model msp_0578: Histidine metabolism
Organism: [Clostridium] sp. CAG:269 (metagenomic species pangenome msp_0578)
6 reactions.
The model file names no subsystems; reactions are grouped by the subsystem or pathway that their identifiers have in BiGG, VMH, KEGG or MetaCyc, so a group may be only a fragment of its pathway.

- H2O + L-histidinol-phosphate → Phosphate + H+ + L-Histidinol in the cytosol. L-Histidinol-phosphate phosphohydrolase (EC 3.1.3.15), no gene assigned.
- H2O + Phosphoribosyl-ATP → PPi + Phosphoribosyl-AMP in the cytosol. Phosphoribosyl-ATP pyrophosphohydrolase (EC 3.6.1.31), no gene assigned.
- H2O + Phosphoribosyl-AMP ⇌ phosphoribosylformiminoaicar-phosphate in the cytosol. 1-(5-phospho-D-ribosyl)-AMP 1,6-hydrolase (EC 3.5.4.19), no gene assigned.
- phosphoribosylformiminoaicar-phosphate ⇌ phosphoribulosylformimino-AICAR-phosphate in the cytosol. N-(5'-Phospho-D-ribosylformimino)-5-amino-1- (EC 5.3.1.16), no gene assigned.
- L-Glutamine + phosphoribulosylformimino-AICAR-phosphate → L-Glutamate + H+ + D-erythro-imidazol-glycerol-phosphate + AICAR in the cytosol. Imidazole-glycerol-3-phosphate synthase (EC 2.4.2.-, 4.1.3.-, 4.3.2.10), no gene assigned.
- L-Glutamate + 5-Formiminotetrahydrofolate ⇌ Tetrahydrofolate + N-Formimino-L-glutamate in the cytosol. 5-Formiminotetrahydrofolate:L-glutamate N-formiminotransferase (EC 2.1.2.5), no gene assigned.